One subsystem of AGORA2 Lachnospiraceae bacterium sp 5 1 63FAA, a genome-scale metabolic model of Lachnospiraceae bacterium sp 5 1 63FAA, version 2.01: 18 reactions and 4 genes.
Reactions are grouped by the subsystem they have in other AGORA2 strains.

reaction | equation | compartment | EC | gene rule | PMID
Hydrolysis of L-alanyl-L-aspartate | L-alanyl-L-aspartate + Water <=> L-alanine + L-aspartate | cytoplasm | 3.4.11.23 | 658089.3.peg.1733 or 658089.3.peg.218 or 658089.3.peg.2916 or 658089.3.peg.394 | -
Hydrolysis of L-alanyl-L-glutamine | L-alanyl-L-glutamine + Water <=> L-alanine + L-glutamine | cytoplasm | 3.4.11.23 | 658089.3.peg.1733 or 658089.3.peg.218 or 658089.3.peg.2916 or 658089.3.peg.394 | -
Hydrolysis of L-alanyl-L-glutamate | L-alanyl-L-glutamate + Water <=> L-alanine + L-glutamate | cytoplasm | 3.4.11.23 | 658089.3.peg.1733 or 658089.3.peg.218 or 658089.3.peg.2916 or 658089.3.peg.394 | -
Hydrolysis of L-alanylglycine | L-alanylglycine + Water <=> L-alanine + Glycine | cytoplasm | 3.4.11.23 | 658089.3.peg.1733 or 658089.3.peg.218 or 658089.3.peg.2916 or 658089.3.peg.394 | -
Hydrolysis of L-alanyl-L-histidine | L-alanyl-L-histidine + Water <=> L-alanine + L-histidine | cytoplasm | 3.4.11.23 | 658089.3.peg.1733 or 658089.3.peg.218 or 658089.3.peg.2916 or 658089.3.peg.394 | -
Hydrolysis of L-alanyl-L-leucine | L-alanyl-L-leucine + Water <=> L-alanine + L-leucine | cytoplasm | 3.4.11.23 | 658089.3.peg.1733 or 658089.3.peg.218 or 658089.3.peg.2916 or 658089.3.peg.394 | -
Hydrolysis of L-alanyl-L-threonine | L-alanyl-L-threonine + Water <=> L-alanine + L-threonine | cytoplasm | 3.4.11.23 | 658089.3.peg.1733 or 658089.3.peg.218 or 658089.3.peg.2916 or 658089.3.peg.394 | -
Hydrolysis of L-methionyl-L-alanine | Water + L-methionyl-L-alanine <=> L-alanine + L-methionine | cytoplasm | 3.4.11.23 | 658089.3.peg.1733 or 658089.3.peg.218 or 658089.3.peg.2916 or 658089.3.peg.394 | -
Hydrolysis of Glycyl-L-methionine | Glycyl-L-methionine + Water <=> Glycine + L-methionine | cytoplasm | 3.4.11.23 | 658089.3.peg.1733 or 658089.3.peg.218 or 658089.3.peg.2916 or 658089.3.peg.394 | -
Hydrolysis of Glycyl-L-asparagine | Glycyl-L-asparagine + Water <=> L-asparagine + Glycine | cytoplasm | 3.4.11.23 | 658089.3.peg.1733 or 658089.3.peg.218 or 658089.3.peg.2916 or 658089.3.peg.394 | -
Hydrolysis of Glycyl-L-aspartate | Glycyl-L-aspartate + Water <=> L-aspartate + Glycine | cytoplasm | 3.4.11.23 | 658089.3.peg.1733 or 658089.3.peg.218 or 658089.3.peg.2916 or 658089.3.peg.394 | -
Hydrolysis of Glycyl-L-glutamine | Glycyl-L-glutamine + Water <=> L-glutamine + Glycine | cytoplasm | 3.4.11.23 | 658089.3.peg.1733 or 658089.3.peg.218 or 658089.3.peg.2916 or 658089.3.peg.394 | -
Hydrolysis of Glycyl-L-glutamate | Glycyl-L-glutamate + Water <=> L-glutamate + Glycine | cytoplasm | 3.4.11.23 | 658089.3.peg.1733 or 658089.3.peg.218 or 658089.3.peg.2916 or 658089.3.peg.394 | -
Hydrolysis of Glycylleucine | Glycylleucine + Water <=> Glycine + L-leucine | cytoplasm | 3.4.11.2 | 658089.3.peg.1733 or 658089.3.peg.218 or 658089.3.peg.2916 or 658089.3.peg.394 | -
Hydrolysis of Glycylphenylalanine | Glycylphenylalanine + Water <=> Glycine + L-phenylalanine | cytoplasm | 3.4.11.2 | 658089.3.peg.1733 or 658089.3.peg.218 or 658089.3.peg.2916 or 658089.3.peg.394 | -
Hydrolysis of Prolylglycine | Glycylproline + Water <=> Glycine + L-proline | cytoplasm | 3.4.13.18 | 658089.3.peg.1733 or 658089.3.peg.218 or 658089.3.peg.2916 or 658089.3.peg.394 | -
Hydrolysis of Glycyl-L-tyrosine | Glycyl-L-tyrosine + Water <=> Glycine + L-tyrosine | cytoplasm | 3.4.11.23 | 658089.3.peg.1733 or 658089.3.peg.218 or 658089.3.peg.2916 or 658089.3.peg.394 | -
Gly-Cys aminopeptidase | Gly-Cys + Water => L-cysteine + Glycine | cytoplasm | - | 658089.3.peg.1733 or 658089.3.peg.218 or 658089.3.peg.2916 or 658089.3.peg.394 | -

Subsystem: Peptide metabolism